Model Exported from COBRA Toolbox (emilpaulitz/PCM): MetaCyc:methylerythritol phosphate pathway I
Organism: an organism or community that the file does not name
6 reactions and 12 genes.

1. isopentenyl-diphosphate Delta3-Delta2-isomerase, EC 5.3.3.2
   [PR0101] Isopentenyl_diphosphate <-> Dimethylallyl_diphosphate  (chloroplast)
   Genes: IHE45_10G035500 or lcl_JAFBII010000010.1_prot_KAH7670562.1_505 or lcl_JAFBII010000010.1_prot_KAH7670563.1_504

2. 1-deoxy-D-xylulose-5-phosphate_isomeroreductase, EC 1.1.1.267
   NADP+ + 2-C-Methyl-D-erythritol_4-phosphate <-> NADPH + H+, proton + 1-Deoxy-D-xylulose_5-phosphate  (chloroplast)
   KEGG R05688

3. 1-deoxy-D-xylulose-5-phosphate_synthase, EC 2.2.1.7
   Pyruvate + H+, proton + Glyceraldehyde 3-phosphate -> CO2, carbon dioxide + 1-Deoxy-D-xylulose_5-phosphate  (chloroplast)
   Genes: IHE45_07G042900 or IHE45_08G137000 or IHE45_15G097100 or lcl_JAFBII010000007.1_prot_KAH7676826.1_618 or lcl_JAFBII010000007.1_prot_KAH7676827.1_617
   KEGG R05636

4. 2-C-methyl-D-erythritol 4-phosphate cytidylyltransferase, EC 2.7.7.60
   Cytidine triphosphate + H+, proton + 2-C-Methyl-D-erythritol_4-phosphate <-> Diphosphate, Pyrophosphate + 4-Cytidine_5-diphospho-2-C-methyl-D-erythritol  (chloroplast)
   Genes: IHE45_14G081600
   KEGG R05633

5. CDP-ME_kinase, EC 2.7.1.148
   Adenosine 5-triphosphate + 4-Cytidine_5-diphospho-2-C-methyl-D-erythritol -> Adenosine 5-diphosphate + H+, proton + 2-Phospho-4-cytidine_5-diphospho-2-C-methyl-D-erythritol  (chloroplast)
   Genes: IHE45_07G067200
   KEGG R05634

6. 2-Phospho-4-(cytidine 5'-diphospho)-2-C-methyl-D-erythritol CMP-lyase (cyclizing), EC 4.6.1.12
   2-Phospho-4-cytidine_5-diphospho-2-C-methyl-D-erythritol -> Cytidine 5-monophosphate + 2-C-Methyl-D-erythritol 2 4-cyclodiphosphate  (chloroplast)
   Genes: IHE45_01G062300 or lcl_JAFBII010000001.1_prot_KAH7692362.1_911